blankName (QuantitativeBiology/ai-hackathon-humangem): Fatty acid biosynthesis
Organism: Homo sapiens
75 reactions and 27 genes.

reaction | equation | compartment | EC | gene rule | PMID
palmitoyl-CoA hydrolase | H2O + palmitoyl-CoA → CoA + H+ + palmitate | peroxisome | 3.1.2.2, 3.1.2.22 | ACOT7 or ACOT2 or PPT1 or BAAT or ACOT4 or ACOT1 or ACOT6 or PPT2 or EGFL8 | 10092594, 6151837
dodecanoyl-[acyl-carrier-protein] hydrolase | dodecanoyl-[ACP] + H2O → [ACP] + H+ + lauric acid | cytosol | 3.1.2.14, 3.1.2.21 | OLAH or FASN | -
acetyl-CoA:[acyl-carrier-protein] S-acetyltransferase | [ACP] + acetyl-CoA → acetyl-[ACP] + CoA | cytosol | 2.3.1.85 | FASN | 11750882, 4452359, 6137188, 7567999, 7834997, 8962082
Malonyl-CoA:[acyl-carrier-protein] S-malonyltransferase | [ACP] + malonyl-CoA → CoA + malonyl-[ACP] | cytosol | 2.3.1.85, 2.3.1.39 | MCAT or FASN | 11750882, 12882974, 4452359, 6137188, 7567999, 7834997, 8962082
3-Oxoacyl-Acp Synthase, Mitochondrial Polyunsaturated Fatty Acid Biosynthesis | H+ + hexadecanoyl-[ACP] + malonyl-[ACP] → [ACP] + CO2 + 3-Oxostearoyl-ACP | cytosol | 2.3.1.85 | OXSM | 11750882, 4452359, 6137188, 7567999, 7834997, 8962082
Fatty Acid Synthase Polyunsaturated Fatty Acid Biosynthesis | H+ + NADPH + 3-Oxostearoyl-ACP → NADP+ + 3-Hydroxystearoyl-ACP | cytosol | 2.3.1.85 | FASN | 11750882, 4452359, 6137188, 7567999, 7834997, 8962082
Fatty Acid Synthase Polyunsaturated Fatty Acid Biosynthesis | 3-Hydroxystearoyl-ACP → H2O + (2E)-Octadecenoyl-ACP | cytosol | 2.3.1.85 | FASN | 7567999
Fatty Acid Synthase Polyunsaturated Fatty Acid Biosynthesis | H+ + NADPH + (2E)-Octadecenoyl-ACP → NADP+ + Stearoyl-ACP | cytosol | 2.3.1.85 | FASN | 7567999
Oleoyl-Acp Hydrolase | H2O + Stearoyl-ACP → [ACP] + H+ + stearate | cytosol | 2.3.1.85 | OLAH | 7567999
tetradecanoyl-[acyl-carrier protein] hydrolase | H2O + tetradecanoyl-[ACP] → [ACP] + H+ + myristic acid | cytosol | 3.1.2.14, 2.3.1.85 | OLAH or FASN | -
hexadecanoyl-[acyl-carrier protein] hydrolase | H2O + hexadecanoyl-[ACP] → [ACP] + H+ + palmitate | cytosol | 3.1.2.14, 2.3.1.85 | OLAH or FASN | 7567999
Fas180 | 3 H+ + malonyl-CoA + 2 NADPH + palmitate → CO2 + CoA + H2O + 2 NADP+ + stearate | cytosol | 2.7.1.91 | - | 22041191
MAR02248 | H2O + tridecanoyl-[ACP] → [ACP] + H+ + tridecylic acid | cytosol | 3.1.2.14, 2.3.1.85 | OLAH or FASN | -
MAR02253 | H2O + pentadecanoyl-[ACP] → [ACP] + H+ + pentadecylic acid | cytosol | 3.1.2.14, 2.3.1.85 | OLAH or FASN | -
MAR02258 | H2O + heptadecanoyl-[ACP] → [ACP] + H+ + margaric acid | cytosol | 3.1.2.14, 2.3.1.85 | OLAH or FASN | -
Fatty Acyl Coenzyme A Desaturase (N-C18:2CoA -> N-C18:3CoA) | H+ + linolenoyl-CoA + NADH + O2 → (6Z,9Z,12Z,15Z)-octadecatetraenoyl-CoA + 2 H2O + NAD+ | cytosol | 1.14.19.1 | FADS2 | -
Fatty-Acyl Coenzyme A Elongation (N-C20:4CoA) | (6Z,9Z,12Z,15Z)-octadecatetraenoyl-CoA + 5 H+ + malonyl-CoA + 4 NADPH + O2 → (8Z,11Z,14Z,17Z)-eicosatetraenoyl-CoA + CO2 + CoA + 3 H2O + 4 NADP+ | cytosol | 2.3.1.86 | ELOVL5 or ELOVL4 or ELOVL6 or ELOVL2 | 11138005, 15189125
Fatty Acyl Coenzyme A Desaturase (N-C20:4CoA -> N-C20:5CoA) | (8Z,11Z,14Z,17Z)-eicosatetraenoyl-CoA + H+ + NADH + O2 → (5Z,8Z,11Z,14Z,17Z)-eicosapentaenoyl-CoA + 2 H2O + NAD+ | cytosol | 1.14.19.1 | FADS1 | -
Fatty-Acyl Coenzyme A Elongation (N-C20:5CoA) | (5Z,8Z,11Z,14Z,17Z)-eicosapentaenoyl-CoA + 5 H+ + malonyl-CoA + 4 NADPH + O2 → (7Z,10Z,13Z,16Z,19Z)-docosapentaenoyl-CoA + CO2 + CoA + 3 H2O + 4 NADP+ | cytosol | 2.3.1.86 | ELOVL5 or ELOVL4 or ELOVL6 or ELOVL2 | 11138005, 15189125
Fatty Acyl Coenzyme A Desaturase (N-C18:2CoA -> N-C18:3CoA) | H+ + linoleoyl-CoA + NADH + O2 → gamma-linolenoyl-CoA + 2 H2O + NAD+ | cytosol | 1.14.99.25 | FADS2 or FADS1 | -
Fatty-Acyl Coenzyme A Elongation (N-C18:3CoA) | gamma-linolenoyl-CoA + 5 H+ + malonyl-CoA + 4 NADPH + O2 → CO2 + CoA + dihomo-gamma-linolenoyl-CoA + 3 H2O + 4 NADP+ | cytosol | 2.3.1.86 | ELOVL5 or ELOVL4 or ELOVL6 or ELOVL2 | 11138005, 15189125
Fatty Acyl Coenzyme A Desaturase (N-C20:3CoA -> N-C20:4CoA) | dihomo-gamma-linolenoyl-CoA + H+ + NADH + O2 → arachidonyl-CoA + 2 H2O + NAD+ | cytosol | 1.14.19.1 | FADS1 | -
Fatty-Acyl Coenzyme A Elongation (N-C20:4CoA) | arachidonyl-CoA + 5 H+ + malonyl-CoA + 4 NADPH + O2 → (7Z,10Z,13Z,16Z)-docosatetraenoyl-CoA + CO2 + CoA + 3 H2O + 4 NADP+ | cytosol | 2.3.1.86 | ELOVL5 or ELOVL4 or ELOVL6 or ELOVL2 | 11138005, 15189125
Fatty Acyl Coenzyme A Desaturase (N-C22:4CoA -> N-C22:5CoA) | H+ + NADH + O2 + (7Z,10Z,13Z,16Z)-docosatetraenoyl-CoA → (4Z,7Z,10Z,13Z,16Z)-docosapentaenoyl-CoA + 2 H2O + NAD+ | peroxisome | 1.14.19.1 | - | -
Fatty Acyl Coenzyme A Desaturase (N-C22:5CoA -> N-C22:6CoA) | H+ + NADH + O2 + (7Z,10Z,13Z,16Z,19Z)-docosapentaenoyl-CoA → (4Z,7Z,10Z,13Z,16Z,19Z)-docosahexaenoyl-CoA + 2 H2O + NAD+ | peroxisome | 1.14.19.1 | - | -
Fatty Acyl Coenzyme A Synthase (N-C8:0CoA), Lumped Reaction | acetyl-CoA + 9 H+ + 3 malonyl-CoA + 6 NADPH → 3 CO2 + 3 CoA + 3 H2O + 6 NADP+ + octanoyl-CoA | cytosol | 2.3.1.86 | FASN | 11756679, 15507492, 2669958
Fatty Acyl Coenzyme A Synthase (N-C10:0CoA) | 3 H+ + malonyl-CoA + 2 NADPH + octanoyl-CoA → CO2 + CoA + decanoyl-CoA + H2O + 2 NADP+ | cytosol | 2.3.1.86 | - | 11756679, 15507492, 2669958
Fatty-Acyl Coenzyme A Synthase (N-C12:0CoA) | decanoyl-CoA + 3 H+ + malonyl-CoA + 2 NADPH → CO2 + CoA + H2O + lauroyl-CoA + 2 NADP+ | cytosol | 2.3.1.86 | - | 11756679, 15507492
Fatty-Acyl Coenzyme A Synthase (N-C14:0CoA) | 3 H+ + lauroyl-CoA + malonyl-CoA + 2 NADPH → CO2 + CoA + H2O + myristoyl-CoA + 2 NADP+ | cytosol | 2.3.1.86 | - | 11756679, 15507492, 2669958
Fatty-Acyl Coenzyme A Synthase (N-C16:0CoA) | 3 H+ + malonyl-CoA + myristoyl-CoA + 2 NADPH → CO2 + CoA + H2O + 2 NADP+ + palmitoyl-CoA | cytosol | 2.3.1.86 | - | 11756679, 15507492, 2669958
Palmitoyl Coenzyme A Desaturase (N-C16:0CoA -> N-C16:1CoA) | H+ + NADH + O2 + palmitoyl-CoA → 2 H2O + NAD+ + palmitoleoyl-CoA | cytosol | 1.14.19.1 | SCD | 14967823
MAR03618 | H+ + malonyl-CoA + palmitoleoyl-CoA → CO2 + CoA + 3-Oxo-Cis-9-Octadecenoyl Coenzyme A | cytosol | 2.3.1.16 | ELOVL5 or ELOVL4 or ELOVL6 or ELOVL2 | 10970790
MAR03620 | H+ + NADPH + 3-Oxo-Cis-9-Octadecenoyl Coenzyme A ⇌ NADP+ + 3(S)-Hydroxy-Cis-9-Octadecenoyl Coenzyme A | cytosol | 2.3.1.16 | - | 10970790
MAR03623 | 3(S)-Hydroxy-Cis-9-Octadecenoyl Coenzyme A ⇌ H2O + Trans,Cis-2,9-Octadecadienoyl Coenzyme A | cytosol | 4.2.1.17 | - | 10970790, 11567032, 2114179
MAR03745 | H+ + NADPH + Trans,Cis-2,9-Octadecadienoyl Coenzyme A ⇌ NADP+ + oleoyl-CoA | cytosol | 5.1.99.4 | - | 10970790
Fatty Acyl Coenzyme A Desaturase (N-C18:1CoA -> N-C18:2CoA) | H+ + NADH + O2 + oleoyl-CoA → (6Z,9Z)-octadecadienoyl-CoA + 2 H2O + NAD+ | cytosol | 1.14.99.25 | FADS2 | -
Fatty-Acyl Coenzyme A Synthase (N-C18:0CoA) | 3 H+ + malonyl-CoA + 2 NADPH + palmitoyl-CoA → CO2 + CoA + H2O + 2 NADP+ + stearoyl-CoA | cytosol | 2.3.1.86 | - | 11756679, 15507492, 2669958
Stearoyl Coenzyme A Desaturase (N-C18:0CoA -> N-C18:1CoA) | H+ + NADH + O2 + stearoyl-CoA → 2 H2O + NAD+ + oleoyl-CoA | cytosol | 1.14.19.1 | SCD | 14967823
Stearoyl Coenzyme A Desaturase (N-C18:0CoA -> N-C18:1CoA) | H+ + NADH + O2 + stearoyl-CoA → 2 H2O + NAD+ + 11-Octadecenoyl Coenzyme A | cytosol | 1.14.19.1 | SCD | 14967823
Fatty Acyl Coenzyme A Desaturase (N-C18:1CoA -> N-C18:2CoA) | H+ + NADH + O2 + 11-Octadecenoyl Coenzyme A → (6Z,9Z)-octadecadienoyl-CoA + 2 H2O + NAD+ | cytosol | 1.14.19.1 | FADS2 | -
Stearoyl Coenzyme A Desaturase (N-C18:0CoA -> N-C18:1CoA) | H+ + NADH + O2 + stearoyl-CoA → (2E)-octadecenoyl-CoA + 2 H2O + NAD+ | cytosol | 1.14.19.1 | SCD | 14967823
Fatty Acyl Coenzyme A Desaturase (N-C18:1CoA -> N-C18:2CoA) | (2E)-octadecenoyl-CoA + H+ + NADH + O2 → (6Z,9Z)-octadecadienoyl-CoA + 2 H2O + NAD+ | cytosol | 1.14.99.25 | FADS2 | -
Desaturation of Myristic Acid to 9-Tetradecenoic Acid | H+ + myristoyl-CoA + NADH + O2 → 2 H2O + NAD+ + Tetradecenoyl Coenzyme A (N-C14:1) | cytosol | 1.14.19.1 | FADS2 | -
B-Ketoacyl Synthetase (Palmitate, N-C16:0) | acetyl-CoA + 20 H+ + 7 malonyl-CoA + 14 NADPH → 7 CO2 + 8 CoA + 6 H2O + 14 NADP+ + palmitate | cytosol | 2.3.1.85 | - | 11756679, 15507492, 2669958
Palmitoyl Coenzyme A Hydrolase | H2O + stearoyl-CoA ⇌ CoA + H+ + stearate | mitochondria | 3.1.2.2 | ACOT7 or ACOT2 or THEM5 | 10092594, 10578051, 16103133, 16940157, 9153233
Palmitoyl Coenzyme A Hydrolase | H2O + stearoyl-CoA ⇌ CoA + H+ + stearate | peroxisome | 3.1.2.2 | ACOT8 or BAAT or ACOT4 | 10092594, 10578051, 16103133, 16940157, 9153233
MAR02494 | H+ + malonyl-CoA + eicosanoyl-CoA → CO2 + CoA + 3-oxodocosanoyl-CoA | extracellular | - | LOXL2 | 10479480
MAR02496 | H+ + NADPH + (2E)-docosenoyl-CoA ⇌ NADP+ + docosanoyl-CoA | nucleus | - | CINP | 10479480
MAR02498 | H+ + docosanoyl-CoA + malonyl-CoA → CoA + CO2 + 3-oxotetracosanoyl-CoA | nucleus | - | HIRIP3 | 10479480
Palmitoyl Coenzyme A Hydrolase | eicosanoyl-CoA + H2O ⇌ CoA + H+ + eicosanoate | mitochondria | 3.1.2.2 | ACOT7 or ACOT2 | 10092594, 10578051, 16103133, 16940157, 9153233
Palmitoyl Coenzyme A Hydrolase | eicosanoyl-CoA + H2O ⇌ CoA + H+ + eicosanoate | peroxisome | 3.1.2.2 | ACOT8 or BAAT or ACOT4 | 10092594, 10578051, 16103133, 16940157, 9153233
Palmitoyl Coenzyme A Hydrolase | docosanoyl-CoA + H2O ⇌ CoA + H+ + behenic acid | mitochondria | 3.1.2.2 | ACOT7 or ACOT2 | 10092594, 10578051, 16103133, 16940157, 9153233
Palmitoyl Coenzyme A Hydrolase | docosanoyl-CoA + H2O ⇌ CoA + H+ + behenic acid | peroxisome | 3.1.2.2 | ACOT8 or BAAT or ACOT4 | 10092594, 10578051, 16103133, 16940157, 9153233
Palmitoyl Coenzyme A Hydrolase | H2O + tetracosanoyl-CoA ⇌ CoA + H+ + lignocerate | mitochondria | 3.1.2.2 | ACOT7 or ACOT2 | 10092594, 10578051, 16103133, 16940157, 9153233
Palmitoyl Coenzyme A Hydrolase | H2O + tetracosanoyl-CoA ⇌ CoA + H+ + lignocerate | peroxisome | 3.1.2.2 | ACOT8 or BAAT or ACOT4 | 10092594, 10578051, 16103133, 16940157, 9153233
MAR02519 | H+ + malonyl-CoA + palmitoyl-CoA → CO2 + CoA + 3-oxooctadecanoyl-CoA | endoplasmic reticulum | 2.3.1.199 | ELOVL5 or ELOVL1 or ELOVL6 or ELOVL2 | 10479480
MAR02521 | H+ + NADPH + 3-oxooctadecanoyl-CoA ⇌ NADP+ + 3-hydroxyoctadecanoyl-CoA | endoplasmic reticulum | 2.7.4.9 | ELOVL1 | 10479480
MAR02523 | 3-hydroxyoctadecanoyl-CoA ⇌ H2O + (2E)-octadecenoyl-CoA | nucleus | 2.7.4.9 | HIRIP3 | 10479480
MAR02525 | H+ + NADPH + (2E)-octadecenoyl-CoA ⇌ NADP+ + stearoyl-CoA | nucleus | 2.7.4.6 | ANAPC11 | 10479480
MAR03619 | H+ + malonyl-CoA + palmitoleoyl-CoA → CO2 + CoA + 3-Oxo-Cis-9-Octadecenoyl Coenzyme A | endoplasmic reticulum | 2.3.1.16 | ELOVL5 or ELOVL1 or ELOVL6 or ELOVL2 | 10970790
MAR03621 | H+ + NADPH + 3-Oxo-Cis-9-Octadecenoyl Coenzyme A ⇌ NADP+ + 3(S)-Hydroxy-Cis-9-Octadecenoyl Coenzyme A | endoplasmic reticulum | 4.2.1.17 | ELOVL1 | 10970790
MAR03624 | 3(S)-Hydroxy-Cis-9-Octadecenoyl Coenzyme A ⇌ H2O + Trans,Cis-2,9-Octadecadienoyl Coenzyme A | endoplasmic reticulum | 4.2.1.17 | ELOVL1 | 10970790, 11567032, 2114179
MAR03749 | H+ + NADPH + Trans,Cis-2,9-Octadecadienoyl Coenzyme A ⇌ NADP+ + oleoyl-CoA | endoplasmic reticulum | - | ELOVL1 | 10970790
MAR03604 | H+ + malonyl-CoA + oleoyl-CoA → CO2 + CoA + 3-oxo-11-cis-eicosenoyl-CoA | endoplasmic reticulum | - | ELOVL5 or ELOVL1 or ELOVL6 or ELOVL2 | 10970790
MAR03607 | H+ + NADPH + 3-oxo-11-cis-eicosenoyl-CoA ⇌ NADP+ + 3(S)-hydroxy-11-cis-eicosenoyl-CoA | endoplasmic reticulum | - | ELOVL1 | 10970790
MAR03608 | 3(S)-hydroxy-11-cis-eicosenoyl-CoA ⇌ H2O + trans,cis-2,11-eicosadienoyl-CoA | endoplasmic reticulum | - | ELOVL1 | 10970790
MAR03609 | H+ + NADPH + trans,cis-2,11-eicosadienoyl-CoA ⇌ (11Z)-eicosenoyl-CoA + NADP+ | endoplasmic reticulum | - | ELOVL1 | 10970790
MAR03605 | (11Z)-eicosenoyl-CoA + H+ + malonyl-CoA → CO2 + CoA + 3-oxo-13cis-docosenoyl-CoA | endoplasmic reticulum | - | ELOVL5 or ELOVL1 or ELOVL6 or ELOVL2 | 10970790
MAR03610 | H+ + NADPH + 3-oxo-13cis-docosenoyl-CoA ⇌ NADP+ + 3(S)-hydroxy-13-cis-docosenoyl-CoA | endoplasmic reticulum | - | ELOVL1 | 10970790
MAR03611 | 3(S)-hydroxy-13-cis-docosenoyl-CoA ⇌ H2O + trans,cis-2,13-docosadienoyl-CoA | endoplasmic reticulum | - | ELOVL1 | 10970790
MAR03612 | H+ + NADPH + trans,cis-2,13-docosadienoyl-CoA ⇌ (13Z)-docosenoyl-CoA + NADP+ | endoplasmic reticulum | - | ELOVL1 | 10970790
MAR03606 | (13Z)-docosenoyl-CoA + H+ + malonyl-CoA → CO2 + CoA + 3-oxo-cis-15-tetracosaenoyl-CoA | endoplasmic reticulum | - | ELOVL5 or ELOVL1 or ELOVL6 or ELOVL2 | 10970790
MAR03615 | H+ + NADPH + 3-oxo-cis-15-tetracosaenoyl-CoA ⇌ NADP+ + 3(S)-hydroxy-cis-15-tetracosaenoyl-CoA | endoplasmic reticulum | 1.1.1.35 | ELOVL1 | 10970790
MAR03616 | 3(S)-hydroxy-cis-15-tetracosaenoyl-CoA ⇌ H2O + trans,cis-2,15-tetracosadienoyl-CoA | endoplasmic reticulum | 1.1.1.35 | ELOVL1 | 10970790
MAR03617 | H+ + NADPH + trans,cis-2,15-tetracosadienoyl-CoA ⇌ (15Z)-tetracosenoyl-CoA + NADP+ | endoplasmic reticulum | - | ELOVL1 | 10970790